Organism: Saccharomyces cerevisiae
Category: Metabolic

Reactions and transport
1. Hydrogen Ion + Glycerone phosphate + NADPH => NADP + Glycerol 3-phosphate
2. (2E)-Hexadecenoyl-CoA + Glycerol 3-phosphate => Coenzyme A + 1-palmitoylglycerol 3-phosphate; enzyme: Glycerol-3-phosphate O-acyltransferase (GPT2, SCT1)
3. Palmityl-CoA + 1-palmitoylglycerol 3-phosphate => Coenzyme A + PA(12:0/15:1(11Z)); enzyme: oleoyl-CoA: lysophosphatidate acyltransferase (LOA1, ALE1, TGL4, SLC1, TGL5)
4. Transport: PA(12:0/15:1(11Z)) [Mitochondrial Outer Membrane] => PA(12:0/15:1(11Z)) [Inner Membrane]; transporter: Ups1/Mdm35p heterodimer (UPS1, MDM35)
5. Transport: PA(12:0/15:1(11Z)) [Endoplasmic Reticulum] => PA(12:0/15:1(11Z)) [Mitochondrial Outer Membrane]; transporter: ERMES COMPLEX (MMM1, MDM12, MDM10, MDM34)
6. Cytidine triphosphate + Hydrogen Ion + PA(12:0/15:1(11Z)) => CDP-DG(12:0/15:1(11Z)) + Pyrophosphate; enzyme: Phosphatidate cytidylyltransferase (CDS1, TAM41); EC 2.7.7.41
7. CDP-DG(12:0/15:1(11Z)) + Glycerol 3-phosphate => Cytidine monophosphate + PGP(16:0/16:0) + Hydrogen Ion; enzyme: CDP-diacylglycerol--glycerol-3-phosphate 3-phosphatidyltransferase (PGS1); EC 2.7.8.5
8. Water + PGP(16:0/16:0) => PG(16:0/16:0) + Phosphate; enzyme: Phosphatidylglycerophosphatase GEP4, mitochondrial (GEP4); EC 3.1.3.27
9. PG(16:0/16:0) + CDP-DG(15:1(11Z)/22:0) => Cytidine monophosphate + Hydrogen Ion + CL(12:0/15:1(11Z)/15:1(11Z)/22:0); enzyme: Cardiolipin synthase (CMP-forming) (CRD1); EC 2.7.8.41
10. CL(12:0/15:1(11Z)/15:1(11Z)/22:0) => CL(12:0/15:1(11Z)/15:1(11Z)/22:0) (the change is not specified)
11. CL(12:0/15:1(11Z)/15:1(11Z)/22:0) => 1-MLCL(0:0/16:0/16:0/16:0); enzyme: lipase Cldp1 (CENPK1137D_3078)
12. 1-MLCL(0:0/16:0/16:0/16:0) => 2-MLCL(16:0/16:0/16:0/0:0)
13. 2-MLCL(16:0/16:0/16:0/0:0) => 2-MLCL(16:0/16:0/16:0/0:0) (the change is not specified)
14. 2-MLCL(16:0/16:0/16:0/0:0) => CL(12:0/15:1(11Z)/15:1(11Z)/22:0); enzyme: transacylase Taz1p (CENPK1137D_1833)

Proteins
Glycerol-3-phosphate O-acyltransferase 2 (GPT2, P36148); Glycerol-3-phosphate O-acyltransferase 1 (SCT1, P32784); acyl-CoA:lyso-phospholipid acyltransferase (ALE1, Q08548); Probable 1-acyl-sn-glycerol-3-phosphate acyltransferase (SLC1, P33333); Lipase 4 (TGL4, P36165); Lysophosphatidic acid:oleoyl-CoA acyltransferase 1 (LOA1, Q06508); Lipase 5 (TGL5, Q12043); CDP-diacylglycerol--glycerol-3-phosphate 3-phosphatidyltransferase (PGS1, P25578); Phosphatidate cytidylyltransferase, mitochondrial (TAM41, P53230); Phosphatidylglycerophosphatase GEP4, mitochondrial (GEP4, P38812); Protein UPS1, mitochondrial (UPS1, Q05776); Mitochondrial distribution and morphology protein 34 (MDM34, P53083); Phosphatidate cytidylyltransferase (CDS1, P38221); Mitochondrial distribution and morphology protein 35 (MDM35, O60200); Maintenance of mitochondrial morphology protein 1 (MMM1, P41800); Mitochondrial distribution and morphology protein 10 (MDM10, P18409); Mitochondrial distribution and morphology protein 12 (MDM12, Q92328); Cardiolipin synthase (CMP-forming) (CRD1, Q07560); lipase Cldp1 (CENPK1137D_3078, N1P9W4); transacylase Taz1p (CENPK1137D_1833, N1NWI7)

Metabolites
(2E)-Hexadecenoyl-CoA; 1-MLCL(0:0/16:0/16:0/16:0); 1-palmitoylglycerol 3-phosphate; 2-MLCL(16:0/16:0/16:0/0:0); CDP-DG(12:0/15:1(11Z)); CDP-DG(15:1(11Z)/22:0); CL(12:0/15:1(11Z)/15:1(11Z)/22:0); Coenzyme A; Cytidine monophosphate; Cytidine triphosphate; Glycerol 3-phosphate; Glycerone phosphate; Hydrogen Ion; NADP; NADPH; PA(12:0/15:1(11Z)); PG(16:0/16:0); PGP(16:0/16:0); Palmityl-CoA; Phosphate; Pyrophosphate; Water

Summary
The biosynthesis of cardiolipin (CL) begins in the endoplasmic reticulum. Glycerone phosphate interacts with an NADPH resulting in the release of NADP and glycerol 3-phosphate. Glycerol 3-phosphate reacts with glycerol-3-phosphate O-acyltransferase resulting in the release of 1-acyl-sn-glycerol 3-phosphate (lysophosphatidic acid or LysoPA). The resulting compound reacts with an acyl-CoA via lysophosphatidate acyltransferase, resulting in the release of a phosphatidic acid (PA or 1,2-diacyl-sn-glycerol 3-phosphate). Phosphatidic acid is transported to the mitochondrial outer membrane. Once in, it gets transported into the mitochondrial inner membrane. The phosphatidic acid reacts with cytidine triphosphate through a phosphatidate cytidyltransferase resulting in the release of a CDP-diacylglycerol (CDP-DG). The resulting compound reacts with a glycerol 3-phosphate through a CDP-diacylglycerol-glycerol-3-phosphate 3-phosphatidyltransferase resulting in the release of cytidine monophosphate and phosphatidylglycerophosphate (PGP). PGP reacts with phosphatidylglycerophosphatase GEP4 resulting in the release of phosphatidylglycerol (PG). PG reacts with a CDP-DG through a cardiolipin synthase resulting in the release of CL and cytidine monophosphate. Cardiolipin remodelling begins with the removal of an acyl chain to form 1-monolysocardiolipin (1-MLCL) via the lipase Cld1p. This is followed by the enzyme Taz1p transferring an acyl chain from a phospholipid (e.g. phosphatidylcholine) to reform cardiolipin.

Pathway: Cardiolipin Biosynthesis CL(12:0/15:1(11Z)/15:1(11Z)/22:0) (SMP0006140, PW006938)